One subsystem of metaCycRxns (SysBioChalmers/RAVEN), a genome-scale metabolic model of an organism or community that the file does not name: 3 reactions.

1. RXN-18815
   S-formylbacillithiol + H2O → (2S)-2-[(2-{[(2R)-2-ammonio-3-sulfanylpropanoyl]amino}-2-deoxy-alpha-D-glucopyranosyl)oxy]butanedioate + Formate + H+

2. RXN-18813
   (2S)-2-[(2-{[(2R)-2-ammonio-3-sulfanylpropanoyl]amino}-2-deoxy-alpha-D-glucopyranosyl)oxy]butanedioate + Formaldehyde → S-(hydroxymethyl)bacillithiol
   Evidence: PMID 26303953

3. RXN-18814, EC 1.1.1.306
   S-(hydroxymethyl)bacillithiol + NAD → S-formylbacillithiol + NADH + H+

Subsystem: formaldehyde oxidation V (bacillithiol-dependent)